Aminosugar metabolism in Akkermansia muciniphila ATCC BAA-835
Subsystem of Akkermansia (TobyL98/RP2_gutFBA), a genome-scale metabolic model of Akkermansia muciniphila ATCC BAA-835. It holds 15 reactions and 21 genes.

1. N-acetylgalactosamine kinase (6-phosphate) (ACGALK3)
   ATP + N-acetyl-D-galactosamine -> H+ + ADP + N-Acetyl-D-galactosamine 6-phosphate  (cytosol)

2. N-acetylgalactosamine-6-phosphate amidohydrolase (AGDC2)
   H2O + N-Acetyl-D-galactosamine 6-phosphate -> acetate + D-galactosamine-6-phosphate  (cytosol)

3. Galactosamine-6-phosphate deaminase (GALAM6PDA)
   H2O + D-galactosamine-6-phosphate -> Ammonium + D-Tagatose 6-phosphate  (cytosol)

4. Hexosaminidase (AHEXASE3), EC 3.2.1.52
   H2O + N,N-diacetylchitobiose <-> 2 N-acetyl-D-glucosamine  (cytosol)
   Genes: 349741.23.peg.2392 or 349741.23.peg.1976 or 349741.23.peg.459 or 349741.23.peg.2509 or 349741.23.peg.429 or 349741.23.peg.2152 or 349741.23.peg.2541 or 349741.23.peg.1027 or 349741.23.peg.2391 or 349741.23.peg.2556 or 349741.23.peg.1219 or 349741.23.peg.2280

5. N-acetylglucosamine 2-epimerase (ACGAM2E), EC 5.1.3.8
   N-acetyl-D-glucosamine <-> N-acetyl-D-mannosamine  (cytosol)
   Genes: 349741.23.peg.2310

6. N-acetylglucosamine kinase (ACGAMK), EC 2.7.1.59
   ATP + N-acetyl-D-glucosamine -> H+ + ADP + N-acetyl-D-glucosamine 6-phosphate(2-)  (cytosol)

7. phosphoacetylglucosamine mutase (ACGAMPM), EC 5.4.2.3
   N-acetyl-D-glucosamine 6-phosphate(2-) <-> N-Acetyl-D-glucosamine 1-phosphate  (cytosol)

8. UDP-N-acetylglucosamine diphosphorylase (UAGDP), EC 2.7.7.23
   H+ + N-Acetyl-D-glucosamine 1-phosphate + UTP -> Diphosphate + UDP-N-acetyl-alpha-D-glucosamine(2-)  (cytosol)
   Genes: 349741.23.peg.963

9. UDP-N-acetylglucosamine 4-epimerase (UAG4E), EC 5.1.3.2, 5.1.3.7
   UDP-N-acetyl-alpha-D-glucosamine(2-) <-> UDP-N-acetyl-D-galactosamine(2-)  (cytosol)
   Genes: 349741.23.peg.37 or 349741.23.peg.1328

10. UDP-N-acetylglucosamine acyltransferase (UAGAAT), EC 2.3.1.129
   (R)-3-Hydroxytetradecanoyl-[acyl-carrier protein] + UDP-N-acetyl-alpha-D-glucosamine(2-) <-> acyl carrier protein + UDP-3-O-(3-hydroxytetradecanoyl)-N-acetylglucosamine  (cytosol)
   Genes: 349741.23.peg.218

11. UDP-N-acetylglucosamine 1-carboxyvinyltransferase (EC 2.5.1.7) (UAGCVT_r)
   Phosphoenolpyruvate + UDP-N-acetyl-alpha-D-glucosamine(2-) <-> phosphate + UDP-N-acetyl-3-O-(1-carboxyvinyl)-D-glucosamine  (cytosol)
   Genes: 349741.23.peg.2248

12. N-acetylglucosamine-6-phosphate deacetylase (AGDC), EC 3.5.1.25
   H2O + N-acetyl-D-glucosamine 6-phosphate(2-) -> acetate + D-Glucosamine 6-phosphate  (cytosol)
   Genes: 349741.23.peg.1124

13. glucosamine-6-phosphate deaminase (G6PDA), EC 3.5.99.6
   H2O + D-Glucosamine 6-phosphate -> Ammonium + D-Fructose 6-phosphate  (cytosol)
   Genes: 349741.23.peg.2159

14. glutamine-fructose-6-phosphate transaminase (GF6PTA), EC 2.6.1.16
   L-glutamine + D-Fructose 6-phosphate -> L-glutamate(1-) + D-Glucosamine 6-phosphate  (cytosol)

15. beta-1,4-N-acetylmannosaminyltransferase (UACMAMAT)
   UDP-N-acetyl-D-mannosamine + Undecaprenyl diphospho N-acetyl-glucosamine <-> H+ + UDP + N-Acetyl-beta-D-mannosaminyl-1,4-N-acetyl-D- glucosaminyldiphosphoundecaprenol  (cytosol)
   Genes: 349741.23.peg.1038

Genes: 349741.23.peg.2310, 349741.23.peg.1124, 349741.23.peg.2392, 349741.23.peg.1976, 349741.23.peg.459, 349741.23.peg.2509, 349741.23.peg.429, 349741.23.peg.2152, 349741.23.peg.2541, 349741.23.peg.1027, 349741.23.peg.2391, 349741.23.peg.2556, 349741.23.peg.1219, 349741.23.peg.2280, 349741.23.peg.2159, 349741.23.peg.1038, 349741.23.peg.37, 349741.23.peg.1328, 349741.23.peg.218, 349741.23.peg.2248, 349741.23.peg.963